Mergem of model_cgriseus translated to metanetx (mergem v1.1.0) (natJimenez/eukaryo_methods): Transport (part 8 of 21)
Organism: an organism or community that the file does not name
2427 reactions and 404 genes.
The model file names no subsystems; reactions are grouped by the subsystem or pathway that their identifiers have in BiGG, VMH, KEGG or MetaCyc, so a group may be only a fragment of its pathway.

806. 1.0 H2O (vacu) + 1.0 Cardiolipin (vacu) + 1.0 ATP (vacu) => 1.0 Cardiolipin (cytop) + 1.0 ADP (vacu) + 1.0 Orthophosphate (vacu) (TI3000059_vacmem__vacmem)
   ATP [vacuole] + Cardiolipin [vacuole] + H2O [vacuole] -> ADP [vacuole] + Cardiolipin [cytoplasmic] + Orthophosphate [vacuole]
   Genes: EGW09749_1 or I79_001140 or EGW08752_1

807. 1.0 H2O (cytop) + 1.0 O-Alkylglycerone phosphate (extr) + 1.0 2-Acyl-sn-glycerol 3-phosphate (cytop) + 1.0 ATP (cytop) => 1.0 O-Alkylglycerone phosphate (cytop) + 1.0 2-Acyl-sn-glycerol 3-phosphate (extr) + 1.0 ADP (cytop) + 1.0 Orthophosphate (cytop) (TZ3101548_cytmem__cytmem)
   2-Acyl-sn-glycerol 3-phosphate [cytoplasmic] + ATP [cytoplasmic] + O-Alkylglycerone phosphate [extracellular] + H2O [cytoplasmic] -> ADP [cytoplasmic] + O-Alkylglycerone phosphate [cytoplasmic] + Orthophosphate [cytoplasmic] + 2-Acyl-sn-glycerol 3-phosphate [extracellular]
   Genes: EGW09017_1

808. 1.0 H2O (cytop) + 1.0 Phosphatidylserine (cytop) + 1.0 2-Acyl-sn-glycerol 3-phosphate (extr) + 1.0 ATP (cytop) => 1.0 2-Acyl-sn-glycerol 3-phosphate (cytop) + 1.0 Phosphatidylserine (extr) + 1.0 ADP (cytop) + 1.0 Orthophosphate (cytop) (TZ3103129_cytmem__cytmem)
   Phosphatidylserine [cytoplasmic] + ATP [cytoplasmic] + H2O [cytoplasmic] + 2-Acyl-sn-glycerol 3-phosphate [extracellular] -> Phosphatidylserine [extracellular] + 2-Acyl-sn-glycerol 3-phosphate [cytoplasmic] + ADP [cytoplasmic] + Orthophosphate [cytoplasmic]
   Genes: EGW09017_1

809. 1.0 H2O (cytop) + 1.0 Phosphatidylcholine (extr) + 1.0 2-Acyl-sn-glycerol 3-phosphate (cytop) + 1.0 ATP (cytop) => 1.0 Phosphatidylcholine (cytop) + 1.0 2-Acyl-sn-glycerol 3-phosphate (extr) + 1.0 ADP (cytop) + 1.0 Orthophosphate (cytop) (TZ3101554_cytmem__cytmem)
   2-Acyl-sn-glycerol 3-phosphate [cytoplasmic] + ATP [cytoplasmic] + Phosphatidylcholine [extracellular] + H2O [cytoplasmic] -> ADP [cytoplasmic] + Phosphatidylcholine [cytoplasmic] + Orthophosphate [cytoplasmic] + 2-Acyl-sn-glycerol 3-phosphate [extracellular]
   Genes: EGW09017_1

810. 1.0 Phosphatidylcholine (cytop) + 1.0 H2O (cytop) + 1.0 ATP (cytop) + 1.0 Cardiolipin (extr) => 1.0 Phosphatidylcholine (extr) + 1.0 Cardiolipin (cytop) + 1.0 ADP (cytop) + 1.0 Orthophosphate (cytop) (TZ3100120_cytmem__cytmem)
   Cardiolipin [extracellular] + Phosphatidylcholine [cytoplasmic] + ATP [cytoplasmic] + H2O [cytoplasmic] -> ADP [cytoplasmic] + Cardiolipin [cytoplasmic] + Orthophosphate [cytoplasmic] + Phosphatidylcholine [extracellular]
   Genes: EGV98117_1 or EGW07890_1

811. 1.0 H2O (cytop) + 1.0 Phosphatidylcholine (extr) + 1.0 1-Acyl-sn-glycerol 3-phosphate (cytop) + 1.0 ATP (cytop) => 1.0 Phosphatidylcholine (cytop) + 1.0 1-Acyl-sn-glycerol 3-phosphate (extr) + 1.0 ADP (cytop) + 1.0 Orthophosphate (cytop) (TZ3101582_cytmem__cytmem)
   ATP [cytoplasmic] + Phosphatidylcholine [extracellular] + H2O [cytoplasmic] + 1-Acyl-sn-glycerol 3-phosphate [cytoplasmic] -> ADP [cytoplasmic] + Phosphatidylcholine [cytoplasmic] + Orthophosphate [cytoplasmic] + 1-Acyl-sn-glycerol 3-phosphate [extracellular]
   Genes: EGW09017_1

812. 1.0 H2O (vacu) + 1.0 Phosphatidylcholine (cytop) + 1.0 ATP (vacu) => 1.0 Phosphatidylcholine (vacu) + 1.0 ADP (vacu) + 1.0 Orthophosphate (vacu) (TO3001127_vacmem__vacmem)
   ATP [vacuole] + Phosphatidylcholine [cytoplasmic] + H2O [vacuole] -> ADP [vacuole] + Phosphatidylcholine [vacuole] + Orthophosphate [vacuole]
   Genes: EGW13762_1

813. 1.0 Phosphatidylcholine (vacu) + 1.0 H2O (vacu) + 1.0 ATP (vacu) + 1.0 H+ (cytop) => 1.0 Phosphatidylcholine (cytop) + 1.0 H+ (vacu) + 1.0 ADP (vacu) + 1.0 Orthophosphate (vacu) (TZ3101353_vacmem__vacmem)
   ATP [vacuole] + Phosphatidylcholine [vacuole] + H2O [vacuole] + H+ [cytoplasmic] -> ADP [vacuole] + Phosphatidylcholine [cytoplasmic] + Orthophosphate [vacuole] + H+ [vacuole]
   Genes: EGV96455_1

814. 1.0 H2O (cytop) + 1.0 Phosphatidylcholine (cytop) + 1.0 ATP (cytop) + 1.0 Phosphatidate (extr) => 1.0 Phosphatidylcholine (extr) + 1.0 ADP (cytop) + 1.0 Phosphatidate (cytop) + 1.0 Orthophosphate (cytop) (TZ3104719_cytmem__cytmem)
   Phosphatidylcholine [cytoplasmic] + Phosphatidate [extracellular] + ATP [cytoplasmic] + H2O [cytoplasmic] -> ADP [cytoplasmic] + Phosphatidate [cytoplasmic] + Orthophosphate [cytoplasmic] + Phosphatidylcholine [extracellular]
   Genes: EGW09017_1

815. 1.0 H2O (vacu) + 1.0 ATP (vacu) + 1.0 H+ (vacu) + 1.0 Phosphatidate (cytop) => 1.0 ADP (vacu) + 1.0 Phosphatidate (vacu) + 1.0 Orthophosphate (vacu) + 1.0 H+ (cytop) (TZ3100040_vacmem__vacmem)
   ATP [vacuole] + Phosphatidate [cytoplasmic] + H2O [vacuole] + H+ [vacuole] -> ADP [vacuole] + Phosphatidate [vacuole] + Orthophosphate [vacuole] + H+ [cytoplasmic]
   Genes: EGV93062_1 or EGV96455_1 or EGW13762_1

816. 1.0 H2O (vacu) + 1.0 ATP (vacu) + 1.0 Phosphatidate (vacu) => 1.0 ADP (vacu) + 1.0 Orthophosphate (vacu) + 1.0 Phosphatidate (cytop) (TI3000277_vacmem__vacmem)
   ATP [vacuole] + H2O [vacuole] + Phosphatidate [vacuole] -> Phosphatidate [cytoplasmic] + ADP [vacuole] + Orthophosphate [vacuole]
   Genes: EGV96455_1 or I79_001140

817. 1.0 Phosphatidate (extr) <=> 1.0 Phosphatidate (cytop) (TR0011422_cytmem__cytmem)
   Phosphatidate [extracellular] <-> Phosphatidate [cytoplasmic]
   Genes: EGW00708_1

818. 1.0 H2O (vacu) + 1.0 ATP (vacu) + 1.0 Phosphatidate (cytop) => 1.0 ADP (vacu) + 1.0 Phosphatidate (vacu) + 1.0 Orthophosphate (vacu) (TO3001126_vacmem__vacmem)
   ATP [vacuole] + Phosphatidate [cytoplasmic] + H2O [vacuole] -> ADP [vacuole] + Phosphatidate [vacuole] + Orthophosphate [vacuole]
   Genes: EGW13762_1

819. 1.0 H2O (vacu) + 1.0 ATP (vacu) + 1.0 Phosphatidate (vacu) + 1.0 H+ (cytop) => 1.0 H+ (vacu) + 1.0 ADP (vacu) + 1.0 Orthophosphate (vacu) + 1.0 Phosphatidate (cytop) (TZ3101352_vacmem__vacmem)
   ATP [vacuole] + H2O [vacuole] + Phosphatidate [vacuole] + H+ [cytoplasmic] -> Phosphatidate [cytoplasmic] + ADP [vacuole] + Orthophosphate [vacuole] + H+ [vacuole]
   Genes: EGV96455_1

820. 1.0 H2O (cytop) + 1.0 ATP (cytop) + 1.0 Phosphatidate (cytop) => 1.0 ADP (cytop) + 1.0 Orthophosphate (cytop) + 1.0 Phosphatidate (extr) (TI3000277_cytmem__cytmem)
   Phosphatidate [cytoplasmic] + ATP [cytoplasmic] + H2O [cytoplasmic] -> ADP [cytoplasmic] + Phosphatidate [extracellular] + Orthophosphate [cytoplasmic]
   Genes: EGW07209_1 or EGV96455_1 or EGV99622_1 or EGV99481_1 or I79_001236 or EGV98117_1 or EGW03364_1

821. 1.0 H2O (cytop) + 1.0 ATP (cytop) + 1.0 1-Acyl-sn-glycerol 3-phosphate (cytop) + 1.0 Phosphatidate (extr) => 1.0 1-Acyl-sn-glycerol 3-phosphate (extr) + 1.0 ADP (cytop) + 1.0 Orthophosphate (cytop) + 1.0 Phosphatidate (cytop) (TZ3101581_cytmem__cytmem)
   Phosphatidate [extracellular] + ATP [cytoplasmic] + H2O [cytoplasmic] + 1-Acyl-sn-glycerol 3-phosphate [cytoplasmic] -> ADP [cytoplasmic] + Phosphatidate [cytoplasmic] + Orthophosphate [cytoplasmic] + 1-Acyl-sn-glycerol 3-phosphate [extracellular]
   Genes: EGW09017_1

822. 1.0 H2O (cytop) + 1.0 ATP (cytop) + 1.0 Cardiolipin (extr) + 1.0 Phosphatidate (cytop) => 1.0 Cardiolipin (cytop) + 1.0 ADP (cytop) + 1.0 Orthophosphate (cytop) + 1.0 Phosphatidate (extr) (TZ3100113_cytmem__cytmem)
   Phosphatidate [cytoplasmic] + Cardiolipin [extracellular] + ATP [cytoplasmic] + H2O [cytoplasmic] -> ADP [cytoplasmic] + Cardiolipin [cytoplasmic] + Phosphatidate [extracellular] + Orthophosphate [cytoplasmic]
   Genes: EGV98117_1 or EGW07890_1

823. 1.0 H2O (cytop) + 1.0 ATP (cytop) + 1.0 H+ (cytop) + 1.0 Phosphatidate (extr) => 1.0 ADP (cytop) + 1.0 Phosphatidate (cytop) + 1.0 Orthophosphate (cytop) + 1.0 H+ (extr) (TZ3100040_cytmem__cytmem)
   Phosphatidate [extracellular] + ATP [cytoplasmic] + H2O [cytoplasmic] + H+ [cytoplasmic] -> ADP [cytoplasmic] + Phosphatidate [cytoplasmic] + H+ [extracellular] + Orthophosphate [cytoplasmic]
   Genes: EGW14664_1 or EGV93062_1 or EGV96455_1 or EGW13762_1 or EGV99622_1 or EGV98117_1

824. 1.0 H2O (cytop) + 1.0 ATP (cytop) + 1.0 Phosphatidate (cytop) + 1.0 H+ (extr) => 1.0 H+ (cytop) + 1.0 ADP (cytop) + 1.0 Orthophosphate (cytop) + 1.0 Phosphatidate (extr) (TZ3101352_cytmem__cytmem)
   Phosphatidate [cytoplasmic] + H+ [extracellular] + ATP [cytoplasmic] + H2O [cytoplasmic] -> ADP [cytoplasmic] + Phosphatidate [extracellular] + Orthophosphate [cytoplasmic] + H+ [cytoplasmic]
   Genes: EGW14664_1 or EGV96455_1 or EGV98117_1

825. 1.0 H2O (cytop) + 1.0 2-Acyl-sn-glycero-3-phosphoethanolamine (cytop) + 1.0 ATP (cytop) + 1.0 Phosphatidate (extr) => 1.0 2-Acyl-sn-glycero-3-phosphoethanolamine (extr) + 1.0 ADP (cytop) + 1.0 Phosphatidate (cytop) + 1.0 Orthophosphate (cytop) (TZ3102029_cytmem__cytmem)
   2-Acyl-sn-glycero-3-phosphoethanolamine [cytoplasmic] + Phosphatidate [extracellular] + ATP [cytoplasmic] + H2O [cytoplasmic] -> ADP [cytoplasmic] + Phosphatidate [cytoplasmic] + Orthophosphate [cytoplasmic] + 2-Acyl-sn-glycero-3-phosphoethanolamine [extracellular]
   Genes: EGW09017_1

826. 1.0 H2O (cytop) + 1.0 ATP (cytop) + 1.0 Cardiolipin (extr) + 1.0 Phosphatidate (cytop) => 1.0 Cardiolipin (cytop) + 1.0 ADP (cytop) + 1.0 Orthophosphate (cytop) + 1.0 Phosphatidate (extr) (TZ3100115_cytmem__cytmem)
   Phosphatidate [cytoplasmic] + Cardiolipin [extracellular] + ATP [cytoplasmic] + H2O [cytoplasmic] -> ADP [cytoplasmic] + Cardiolipin [cytoplasmic] + Phosphatidate [extracellular] + Orthophosphate [cytoplasmic]
   Genes: EGV98117_1 or EGW07890_1

827. 1.0 Phosphatidate (extr) => 1.0 Phosphatidate (cytop) (TO0011422_cytmem__cytmem)
   Phosphatidate [extracellular] -> Phosphatidate [cytoplasmic]
   Genes: EGW12679_1 or EGW14079_1 or EGV92215_1 or EGW11616_1

828. 1.0 H2O (cytop) + 1.0 ATP (cytop) + 1.0 Cardiolipin (extr) + 1.0 Phosphatidate (cytop) => 1.0 Cardiolipin (cytop) + 1.0 ADP (cytop) + 1.0 Orthophosphate (cytop) + 1.0 Phosphatidate (extr) (TZ3100116_cytmem__cytmem)
   Phosphatidate [cytoplasmic] + Cardiolipin [extracellular] + ATP [cytoplasmic] + H2O [cytoplasmic] -> ADP [cytoplasmic] + Cardiolipin [cytoplasmic] + Phosphatidate [extracellular] + Orthophosphate [cytoplasmic]
   Genes: EGV98117_1 or EGW07890_1

829. 1.0 H2O (cytop) + 1.0 2-Acyl-sn-glycerol 3-phosphate (cytop) + 1.0 ATP (cytop) + 1.0 Phosphatidate (extr) => 1.0 2-Acyl-sn-glycerol 3-phosphate (extr) + 1.0 ADP (cytop) + 1.0 Orthophosphate (cytop) + 1.0 Phosphatidate (cytop) (TZ3101553_cytmem__cytmem)
   2-Acyl-sn-glycerol 3-phosphate [cytoplasmic] + Phosphatidate [extracellular] + ATP [cytoplasmic] + H2O [cytoplasmic] -> ADP [cytoplasmic] + Phosphatidate [cytoplasmic] + Orthophosphate [cytoplasmic] + 2-Acyl-sn-glycerol 3-phosphate [extracellular]
   Genes: EGW09017_1

830. 1.0 H2O (cytop) + 1.0 ATP (cytop) + 1.0 Cardiolipin (extr) + 1.0 Phosphatidate (cytop) => 1.0 Cardiolipin (cytop) + 1.0 ADP (cytop) + 1.0 Orthophosphate (cytop) + 1.0 Phosphatidate (extr) (TZ3100114_cytmem__cytmem)
   Phosphatidate [cytoplasmic] + Cardiolipin [extracellular] + ATP [cytoplasmic] + H2O [cytoplasmic] -> ADP [cytoplasmic] + Cardiolipin [cytoplasmic] + Phosphatidate [extracellular] + Orthophosphate [cytoplasmic]
   Genes: EGV98117_1 or EGW07890_1

831. 1.0 H2O (cytop) + 1.0 Phosphatidylserine (cytop) + 1.0 ATP (cytop) + 1.0 Phosphatidate (extr) => 1.0 Phosphatidylserine (extr) + 1.0 ADP (cytop) + 1.0 Phosphatidate (cytop) + 1.0 Orthophosphate (cytop) (TZ3106840_cytmem__cytmem)
   Phosphatidylserine [cytoplasmic] + Phosphatidate [extracellular] + ATP [cytoplasmic] + H2O [cytoplasmic] -> Phosphatidylserine [extracellular] + ADP [cytoplasmic] + Phosphatidate [cytoplasmic] + Orthophosphate [cytoplasmic]
   Genes: EGW09017_1

832. 1.0 H2O (cytop) + 1.0 ATP (cytop) + 1.0 Phosphatidate (extr) => 1.0 ADP (cytop) + 1.0 Phosphatidate (cytop) + 1.0 Orthophosphate (cytop) (TO3001126_cytmem__cytmem)
   Phosphatidate [extracellular] + ATP [cytoplasmic] + H2O [cytoplasmic] -> ADP [cytoplasmic] + Phosphatidate [cytoplasmic] + Orthophosphate [cytoplasmic]
   Genes: EGW07209_1 or EGW13762_1 or EGV99622_1 or I79_001236 or EGV98117_1 or EGW09017_1 or EGW03364_1

833. 1.0 H2O (cytop) + 1.0 ATP (cytop) + 1.0 1-Acyl-sn-glycero-3-phosphocholine (cytop) + 1.0 Phosphatidate (extr) => 1.0 1-Acyl-sn-glycero-3-phosphocholine (extr) + 1.0 ADP (cytop) + 1.0 Orthophosphate (cytop) + 1.0 Phosphatidate (cytop) (TZ3102057_cytmem__cytmem)
   1-Acyl-sn-glycero-3-phosphocholine [cytoplasmic] + Phosphatidate [extracellular] + ATP [cytoplasmic] + H2O [cytoplasmic] -> 1-Acyl-sn-glycero-3-phosphocholine [extracellular] + ADP [cytoplasmic] + Phosphatidate [cytoplasmic] + Orthophosphate [cytoplasmic]
   Genes: EGW09017_1

834. 1.0 H2O (cytop) + 1.0 2-Acyl-sn-glycero-3-phosphocholine (cytop) + 1.0 ATP (cytop) + 1.0 Phosphatidate (extr) => 1.0 2-Acyl-sn-glycero-3-phosphocholine (extr) + 1.0 ADP (cytop) + 1.0 Orthophosphate (cytop) + 1.0 Phosphatidate (cytop) (TZ3101609_cytmem__cytmem)
   Phosphatidate [extracellular] + 2-Acyl-sn-glycero-3-phosphocholine [cytoplasmic] + ATP [cytoplasmic] + H2O [cytoplasmic] -> 2-Acyl-sn-glycero-3-phosphocholine [extracellular] + ADP [cytoplasmic] + Phosphatidate [cytoplasmic] + Orthophosphate [cytoplasmic]
   Genes: EGW09017_1

835. 1.0 H2O (cytop) + 1.0 Phosphatidylcholine (extr) + 1.0 2-Acyl-sn-glycero-3-phosphoethanolamine (cytop) + 1.0 ATP (cytop) => 1.0 Phosphatidylcholine (cytop) + 1.0 2-Acyl-sn-glycero-3-phosphoethanolamine (extr) + 1.0 ADP (cytop) + 1.0 Orthophosphate (cytop) (TZ3102030_cytmem__cytmem)
   2-Acyl-sn-glycero-3-phosphoethanolamine [cytoplasmic] + ATP [cytoplasmic] + Phosphatidylcholine [extracellular] + H2O [cytoplasmic] -> ADP [cytoplasmic] + Phosphatidylcholine [cytoplasmic] + Orthophosphate [cytoplasmic] + 2-Acyl-sn-glycero-3-phosphoethanolamine [extracellular]
   Genes: EGW09017_1

836. 1.0 H2O (cytop) + 1.0 Phosphatidylcholine (cytop) + 1.0 ATP (cytop) => 1.0 Phosphatidylcholine (extr) + 1.0 ADP (cytop) + 1.0 Orthophosphate (cytop) (TI3000278_cytmem__cytmem)
   Phosphatidylcholine [cytoplasmic] + ATP [cytoplasmic] + H2O [cytoplasmic] -> ADP [cytoplasmic] + Orthophosphate [cytoplasmic] + Phosphatidylcholine [extracellular]
   Genes: EGW07209_1 or EGV96455_1 or EGV99622_1 or EGV99481_1 or I79_001236 or EGV98117_1 or EGW03364_1

837. 1.0 H2O (cytop) + 1.0 Phosphatidylcholine (extr) + 1.0 ATP (cytop) + 1.0 H+ (cytop) => 1.0 Phosphatidylcholine (cytop) + 1.0 ADP (cytop) + 1.0 Orthophosphate (cytop) + 1.0 H+ (extr) (TZ3100041_cytmem__cytmem)
   ATP [cytoplasmic] + Phosphatidylcholine [extracellular] + H2O [cytoplasmic] + H+ [cytoplasmic] -> ADP [cytoplasmic] + Phosphatidylcholine [cytoplasmic] + H+ [extracellular] + Orthophosphate [cytoplasmic]
   Genes: EGW14664_1 or EGV93062_1 or EGV96455_1 or EGW13762_1 or EGV99622_1 or EGV98117_1

838. 1.0 H2O (cytop) + 1.0 Phosphatidylcholine (cytop) + 1.0 O-Alkylglycerone phosphate (extr) + 1.0 ATP (cytop) => 1.0 Phosphatidylcholine (extr) + 1.0 O-Alkylglycerone phosphate (cytop) + 1.0 ADP (cytop) + 1.0 Orthophosphate (cytop) (TZ3104549_cytmem__cytmem)
   Phosphatidylcholine [cytoplasmic] + ATP [cytoplasmic] + O-Alkylglycerone phosphate [extracellular] + H2O [cytoplasmic] -> ADP [cytoplasmic] + O-Alkylglycerone phosphate [cytoplasmic] + Orthophosphate [cytoplasmic] + Phosphatidylcholine [extracellular]
   Genes: EGW09017_1

839. 1.0 H2O (cytop) + 1.0 Phosphatidylcholine (extr) + 1.0 Phosphatidylserine (cytop) + 1.0 ATP (cytop) => 1.0 Phosphatidylcholine (cytop) + 1.0 Phosphatidylserine (extr) + 1.0 ADP (cytop) + 1.0 Orthophosphate (cytop) (TZ3101289_cytmem__cytmem)
   Phosphatidylserine [cytoplasmic] + ATP [cytoplasmic] + Phosphatidylcholine [extracellular] + H2O [cytoplasmic] -> Phosphatidylserine [extracellular] + ADP [cytoplasmic] + Phosphatidylcholine [cytoplasmic] + Orthophosphate [cytoplasmic]
   Genes: EGW09017_1

840. 1.0 Phosphatidylcholine (cytop) + 1.0 H2O (cytop) + 1.0 ATP (cytop) + 1.0 H+ (extr) => 1.0 Phosphatidylcholine (extr) + 1.0 H+ (cytop) + 1.0 ADP (cytop) + 1.0 Orthophosphate (cytop) (TZ3101353_cytmem__cytmem)
   Phosphatidylcholine [cytoplasmic] + H+ [extracellular] + ATP [cytoplasmic] + H2O [cytoplasmic] -> ADP [cytoplasmic] + Orthophosphate [cytoplasmic] + Phosphatidylcholine [extracellular] + H+ [cytoplasmic]
   Genes: EGW14664_1 or EGV96455_1 or EGV98117_1

841. 1.0 H2O (cytop) + 1.0 Phosphatidylcholine (extr) + 1.0 2-Acyl-sn-glycero-3-phosphocholine (cytop) + 1.0 ATP (cytop) => 1.0 Phosphatidylcholine (cytop) + 1.0 2-Acyl-sn-glycero-3-phosphocholine (extr) + 1.0 ADP (cytop) + 1.0 Orthophosphate (cytop) (TZ3101610_cytmem__cytmem)
   2-Acyl-sn-glycero-3-phosphocholine [cytoplasmic] + ATP [cytoplasmic] + Phosphatidylcholine [extracellular] + H2O [cytoplasmic] -> 2-Acyl-sn-glycero-3-phosphocholine [extracellular] + ADP [cytoplasmic] + Phosphatidylcholine [cytoplasmic] + Orthophosphate [cytoplasmic]
   Genes: EGW09017_1

842. 1.0 Phosphatidylcholine (cytop) + 1.0 H2O (cytop) + 1.0 ATP (cytop) + 1.0 Phosphatidylethanolamine (extr) => 1.0 Phosphatidylcholine (extr) + 1.0 ADP (cytop) + 1.0 Orthophosphate (cytop) + 1.0 Phosphatidylethanolamine (cytop) (TZ3104855_cytmem__cytmem)
   Phosphatidylethanolamine [extracellular] + Phosphatidylcholine [cytoplasmic] + ATP [cytoplasmic] + H2O [cytoplasmic] -> ADP [cytoplasmic] + Phosphatidylethanolamine [cytoplasmic] + Orthophosphate [cytoplasmic] + Phosphatidylcholine [extracellular]
   Genes: EGW09017_1

843. 1.0 H2O (vacu) + 1.0 ATP (vacu) + 1.0 Phosphatidylethanolamine (cytop) => 1.0 ADP (vacu) + 1.0 Orthophosphate (vacu) + 1.0 Phosphatidylethanolamine (vacu) (TO3001131_vacmem__vacmem)
   ATP [vacuole] + Phosphatidylethanolamine [cytoplasmic] + H2O [vacuole] -> ADP [vacuole] + Phosphatidylethanolamine [vacuole] + Orthophosphate [vacuole]
   Genes: EGW13762_1

844. 1.0 H2O (vacu) + 1.0 ATP (vacu) + 1.0 Phosphatidylethanolamine (vacu) => 1.0 ADP (vacu) + 1.0 Orthophosphate (vacu) + 1.0 Phosphatidylethanolamine (cytop) (TI3002182_vacmem__vacmem)
   ATP [vacuole] + Phosphatidylethanolamine [vacuole] + H2O [vacuole] -> ADP [vacuole] + Phosphatidylethanolamine [cytoplasmic] + Orthophosphate [vacuole]
   Genes: I79_001140

845. 1.0 H2O (cytop) + 1.0 ATP (cytop) + 1.0 Phosphatidylethanolamine (cytop) => 1.0 ADP (cytop) + 1.0 Orthophosphate (cytop) + 1.0 Phosphatidylethanolamine (extr) (TI3000282_cytmem__cytmem)
   Phosphatidylethanolamine [cytoplasmic] + ATP [cytoplasmic] + H2O [cytoplasmic] -> Phosphatidylethanolamine [extracellular] + ADP [cytoplasmic] + Orthophosphate [cytoplasmic]
   Genes: EGW07209_1 or EGV96455_1 or EGV99622_1 or EGV99481_1 or I79_001236 or EGV98117_1 or EGW03364_1

846. 1.0 H2O (cytop) + 1.0 1-Acyl-sn-glycerol 3-phosphate (cytop) + 1.0 ATP (cytop) + 1.0 Phosphatidylethanolamine (extr) => 1.0 1-Acyl-sn-glycerol 3-phosphate (extr) + 1.0 ADP (cytop) + 1.0 Orthophosphate (cytop) + 1.0 Phosphatidylethanolamine (cytop) (TZ3101586_cytmem__cytmem)
   Phosphatidylethanolamine [extracellular] + ATP [cytoplasmic] + H2O [cytoplasmic] + 1-Acyl-sn-glycerol 3-phosphate [cytoplasmic] -> ADP [cytoplasmic] + Phosphatidylethanolamine [cytoplasmic] + Orthophosphate [cytoplasmic] + 1-Acyl-sn-glycerol 3-phosphate [extracellular]
   Genes: EGW09017_1

847. 1.0 H2O (cytop) + 1.0 ATP (cytop) + 1.0 Cardiolipin (extr) + 1.0 Phosphatidylethanolamine (cytop) => 1.0 Cardiolipin (cytop) + 1.0 ADP (cytop) + 1.0 Orthophosphate (cytop) + 1.0 Phosphatidylethanolamine (extr) (TZ3100138_cytmem__cytmem)
   Cardiolipin [extracellular] + Phosphatidylethanolamine [cytoplasmic] + ATP [cytoplasmic] + H2O [cytoplasmic] -> Phosphatidylethanolamine [extracellular] + ADP [cytoplasmic] + Cardiolipin [cytoplasmic] + Orthophosphate [cytoplasmic]
   Genes: EGV98117_1 or EGW07890_1

848. 1.0 Phosphatidylethanolamine (extr) => 1.0 Phosphatidylethanolamine (cytop) (TO0011456_cytmem__cytmem)
   Phosphatidylethanolamine [extracellular] -> Phosphatidylethanolamine [cytoplasmic]
   Genes: EGW12679_1 or EGW14079_1 or EGV92215_1 or EGW11616_1

849. 1.0 H2O (cytop) + 1.0 ATP (cytop) + 1.0 Cardiolipin (extr) + 1.0 Phosphatidylethanolamine (cytop) => 1.0 Cardiolipin (cytop) + 1.0 ADP (cytop) + 1.0 Orthophosphate (cytop) + 1.0 Phosphatidylethanolamine (extr) (TZ3100139_cytmem__cytmem)
   Cardiolipin [extracellular] + Phosphatidylethanolamine [cytoplasmic] + ATP [cytoplasmic] + H2O [cytoplasmic] -> Phosphatidylethanolamine [extracellular] + ADP [cytoplasmic] + Cardiolipin [cytoplasmic] + Orthophosphate [cytoplasmic]
   Genes: EGV98117_1 or EGW07890_1

850. 1.0 H2O (cytop) + 1.0 2-Acyl-sn-glycero-3-phosphocholine (cytop) + 1.0 ATP (cytop) + 1.0 Phosphatidylethanolamine (extr) => 1.0 2-Acyl-sn-glycero-3-phosphocholine (extr) + 1.0 ADP (cytop) + 1.0 Orthophosphate (cytop) + 1.0 Phosphatidylethanolamine (cytop) (TZ3101614_cytmem__cytmem)
   Phosphatidylethanolamine [extracellular] + 2-Acyl-sn-glycero-3-phosphocholine [cytoplasmic] + ATP [cytoplasmic] + H2O [cytoplasmic] -> 2-Acyl-sn-glycero-3-phosphocholine [extracellular] + ADP [cytoplasmic] + Phosphatidylethanolamine [cytoplasmic] + Orthophosphate [cytoplasmic]
   Genes: EGW09017_1

851. 1.0 H2O (vacu) + 1.0 ATP (vacu) + 1.0 H+ (vacu) + 1.0 Phosphatidylethanolamine (cytop) => 1.0 ADP (vacu) + 1.0 Orthophosphate (vacu) + 1.0 Phosphatidylethanolamine (vacu) + 1.0 H+ (cytop) (TZ3100045_vacmem__vacmem)
   ATP [vacuole] + Phosphatidylethanolamine [cytoplasmic] + H2O [vacuole] + H+ [vacuole] -> ADP [vacuole] + Phosphatidylethanolamine [vacuole] + Orthophosphate [vacuole] + H+ [cytoplasmic]
   Genes: EGV93062_1 or EGV96455_1 or EGW13762_1

852. 1.0 H2O (vacu) + 1.0 ATP (vacu) + 1.0 Phosphatidylethanolamine (vacu) => 1.0 ADP (vacu) + 1.0 Orthophosphate (vacu) + 1.0 Phosphatidylethanolamine (cytop) (TI3002213_vacmem__vacmem)
   ATP [vacuole] + Phosphatidylethanolamine [vacuole] + H2O [vacuole] -> ADP [vacuole] + Phosphatidylethanolamine [cytoplasmic] + Orthophosphate [vacuole]
   Genes: I79_001140

853. 1.0 H2O (cytop) + 1.0 ATP (cytop) + 1.0 H+ (extr) + 1.0 Phosphatidylethanolamine (cytop) => 1.0 H+ (cytop) + 1.0 ADP (cytop) + 1.0 Orthophosphate (cytop) + 1.0 Phosphatidylethanolamine (extr) (TZ3101357_cytmem__cytmem)
   Phosphatidylethanolamine [cytoplasmic] + H+ [extracellular] + ATP [cytoplasmic] + H2O [cytoplasmic] -> Phosphatidylethanolamine [extracellular] + ADP [cytoplasmic] + Orthophosphate [cytoplasmic] + H+ [cytoplasmic]
   Genes: EGW14664_1 or EGV96455_1 or EGV98117_1

854. 1.0 H2O (cytop) + 1.0 ATP (cytop) + 1.0 H+ (cytop) + 1.0 Phosphatidylethanolamine (extr) => 1.0 ADP (cytop) + 1.0 Orthophosphate (cytop) + 1.0 Phosphatidylethanolamine (cytop) + 1.0 H+ (extr) (TZ3100045_cytmem__cytmem)
   Phosphatidylethanolamine [extracellular] + ATP [cytoplasmic] + H2O [cytoplasmic] + H+ [cytoplasmic] -> ADP [cytoplasmic] + Phosphatidylethanolamine [cytoplasmic] + H+ [extracellular] + Orthophosphate [cytoplasmic]
   Genes: EGW14664_1 or EGV93062_1 or EGV96455_1 or EGW13762_1 or EGV99622_1 or EGV98117_1

855. 1.0 H2O (cytop) + 1.0 ATP (cytop) + 1.0 Cardiolipin (extr) + 1.0 Phosphatidylethanolamine (cytop) => 1.0 Cardiolipin (cytop) + 1.0 ADP (cytop) + 1.0 Orthophosphate (cytop) + 1.0 Phosphatidylethanolamine (extr) (TZ3100140_cytmem__cytmem)
   Cardiolipin [extracellular] + Phosphatidylethanolamine [cytoplasmic] + ATP [cytoplasmic] + H2O [cytoplasmic] -> Phosphatidylethanolamine [extracellular] + ADP [cytoplasmic] + Cardiolipin [cytoplasmic] + Orthophosphate [cytoplasmic]
   Genes: EGV98117_1 or EGW07890_1

856. 1.0 H2O (cytop) + 1.0 ATP (cytop) + 1.0 1-Acyl-sn-glycero-3-phosphocholine (cytop) + 1.0 Phosphatidylethanolamine (extr) => 1.0 1-Acyl-sn-glycero-3-phosphocholine (extr) + 1.0 ADP (cytop) + 1.0 Orthophosphate (cytop) + 1.0 Phosphatidylethanolamine (cytop) (TZ3102062_cytmem__cytmem)
   1-Acyl-sn-glycero-3-phosphocholine [cytoplasmic] + Phosphatidylethanolamine [extracellular] + ATP [cytoplasmic] + H2O [cytoplasmic] -> 1-Acyl-sn-glycero-3-phosphocholine [extracellular] + ADP [cytoplasmic] + Phosphatidylethanolamine [cytoplasmic] + Orthophosphate [cytoplasmic]
   Genes: EGW09017_1

857. 1.0 H2O (cytop) + 1.0 ATP (cytop) + 1.0 Cardiolipin (extr) + 1.0 Phosphatidylethanolamine (cytop) => 1.0 Cardiolipin (cytop) + 1.0 ADP (cytop) + 1.0 Orthophosphate (cytop) + 1.0 Phosphatidylethanolamine (extr) (TZ3100141_cytmem__cytmem)
   Cardiolipin [extracellular] + Phosphatidylethanolamine [cytoplasmic] + ATP [cytoplasmic] + H2O [cytoplasmic] -> Phosphatidylethanolamine [extracellular] + ADP [cytoplasmic] + Cardiolipin [cytoplasmic] + Orthophosphate [cytoplasmic]
   Genes: EGV98117_1 or EGW07890_1

858. 1.0 H2O (cytop) + 1.0 ATP (cytop) + 1.0 Phosphatidylethanolamine (extr) + 1.0 1-Acyl-sn-glycero-3-phosphoethanolamine (cytop) => 1.0 1-Acyl-sn-glycero-3-phosphoethanolamine (extr) + 1.0 ADP (cytop) + 1.0 Orthophosphate (cytop) + 1.0 Phosphatidylethanolamine (cytop) (TZ3102090_cytmem__cytmem)
   Phosphatidylethanolamine [extracellular] + 1-Acyl-sn-glycero-3-phosphoethanolamine [cytoplasmic] + ATP [cytoplasmic] + H2O [cytoplasmic] -> 1-Acyl-sn-glycero-3-phosphoethanolamine [extracellular] + ADP [cytoplasmic] + Phosphatidylethanolamine [cytoplasmic] + Orthophosphate [cytoplasmic]
   Genes: EGW09017_1

859. 1.0 Phosphatidylethanolamine (extr) <=> 1.0 Phosphatidylethanolamine (cytop) (TR0011456_cytmem__cytmem)
   Phosphatidylethanolamine [extracellular] <-> Phosphatidylethanolamine [cytoplasmic]
   Genes: EGW00708_1

860. 1.0 H2O (cytop) + 1.0 Phosphatidylserine (cytop) + 1.0 ATP (cytop) + 1.0 Phosphatidylethanolamine (extr) => 1.0 Phosphatidylserine (extr) + 1.0 ADP (cytop) + 1.0 Orthophosphate (cytop) + 1.0 Phosphatidylethanolamine (cytop) (TZ3106844_cytmem__cytmem)
   Phosphatidylethanolamine [extracellular] + Phosphatidylserine [cytoplasmic] + ATP [cytoplasmic] + H2O [cytoplasmic] -> Phosphatidylserine [extracellular] + ADP [cytoplasmic] + Phosphatidylethanolamine [cytoplasmic] + Orthophosphate [cytoplasmic]
   Genes: EGW09017_1

861. 1.0 H2O (cytop) + 1.0 ATP (cytop) + 1.0 Phosphatidylethanolamine (extr) => 1.0 ADP (cytop) + 1.0 Orthophosphate (cytop) + 1.0 Phosphatidylethanolamine (cytop) (TO3001131_cytmem__cytmem)
   Phosphatidylethanolamine [extracellular] + ATP [cytoplasmic] + H2O [cytoplasmic] -> ADP [cytoplasmic] + Phosphatidylethanolamine [cytoplasmic] + Orthophosphate [cytoplasmic]
   Genes: EGW07209_1 or EGW13762_1 or EGV99622_1 or I79_001236 or EGV98117_1 or EGW09017_1 or EGW03364_1

862. 1.0 H2O (cytop) + 1.0 2-Acyl-sn-glycerol 3-phosphate (cytop) + 1.0 ATP (cytop) + 1.0 Phosphatidylethanolamine (extr) => 1.0 2-Acyl-sn-glycerol 3-phosphate (extr) + 1.0 ADP (cytop) + 1.0 Orthophosphate (cytop) + 1.0 Phosphatidylethanolamine (cytop) (TZ3101558_cytmem__cytmem)
   Phosphatidylethanolamine [extracellular] + 2-Acyl-sn-glycerol 3-phosphate [cytoplasmic] + ATP [cytoplasmic] + H2O [cytoplasmic] -> ADP [cytoplasmic] + Phosphatidylethanolamine [cytoplasmic] + Orthophosphate [cytoplasmic] + 2-Acyl-sn-glycerol 3-phosphate [extracellular]
   Genes: EGW09017_1

863. 1.0 H2O (vacu) + 1.0 ATP (vacu) + 1.0 Phosphatidylethanolamine (vacu) => 1.0 ADP (vacu) + 1.0 Orthophosphate (vacu) + 1.0 Phosphatidylethanolamine (cytop) (TI3002212_vacmem__vacmem)
   ATP [vacuole] + Phosphatidylethanolamine [vacuole] + H2O [vacuole] -> ADP [vacuole] + Phosphatidylethanolamine [cytoplasmic] + Orthophosphate [vacuole]
   Genes: I79_001140

864. 1.0 H2O (vacu) + 1.0 ATP (vacu) + 1.0 Phosphatidylethanolamine (vacu) => 1.0 ADP (vacu) + 1.0 Orthophosphate (vacu) + 1.0 Phosphatidylethanolamine (cytop) (TI3000282_vacmem__vacmem)
   ATP [vacuole] + Phosphatidylethanolamine [vacuole] + H2O [vacuole] -> ADP [vacuole] + Phosphatidylethanolamine [cytoplasmic] + Orthophosphate [vacuole]
   Genes: EGV96455_1 or I79_001140

865. 1.0 H2O (vacu) + 1.0 ATP (vacu) + 1.0 H+ (cytop) + 1.0 Phosphatidylethanolamine (vacu) => 1.0 H+ (vacu) + 1.0 ADP (vacu) + 1.0 Orthophosphate (vacu) + 1.0 Phosphatidylethanolamine (cytop) (TZ3101357_vacmem__vacmem)
   ATP [vacuole] + Phosphatidylethanolamine [vacuole] + H2O [vacuole] + H+ [cytoplasmic] -> ADP [vacuole] + Phosphatidylethanolamine [cytoplasmic] + Orthophosphate [vacuole] + H+ [vacuole]
   Genes: EGV96455_1

866. 1.0 H2O (vacu) + 1.0 ATP (vacu) + 1.0 Phosphatidylethanolamine (vacu) => 1.0 ADP (vacu) + 1.0 Orthophosphate (vacu) + 1.0 Phosphatidylethanolamine (cytop) (TI3002202_vacmem__vacmem)
   ATP [vacuole] + Phosphatidylethanolamine [vacuole] + H2O [vacuole] -> ADP [vacuole] + Phosphatidylethanolamine [cytoplasmic] + Orthophosphate [vacuole]
   Genes: I79_001140

867. 1.0 H2O (cytop) + 1.0 Phosphatidylcholine (extr) + 1.0 ATP (cytop) => 1.0 Phosphatidylcholine (cytop) + 1.0 ADP (cytop) + 1.0 Orthophosphate (cytop) (TO3001127_cytmem__cytmem)
   ATP [cytoplasmic] + Phosphatidylcholine [extracellular] + H2O [cytoplasmic] -> ADP [cytoplasmic] + Phosphatidylcholine [cytoplasmic] + Orthophosphate [cytoplasmic]
   Genes: EGW07209_1 or EGW13762_1 or EGV99622_1 or I79_001236 or EGV98117_1 or EGW09017_1 or EGW03364_1

868. 1.0 H2O (cytop) + 1.0 Phosphatidylcholine (cytop) + 1.0 2-Acetyl-1-alkyl-sn-glycero-3-phosphocholine (extr) + 1.0 ATP (cytop) => 1.0 2-Acetyl-1-alkyl-sn-glycero-3-phosphocholine (cytop) + 1.0 Phosphatidylcholine (extr) + 1.0 ADP (cytop) + 1.0 Orthophosphate (cytop) (TZ3105093_cytmem__cytmem)
   2-Acetyl-1-alkyl-sn-glycero-3-phosphocholine [extracellular] + Phosphatidylcholine [cytoplasmic] + ATP [cytoplasmic] + H2O [cytoplasmic] -> ADP [cytoplasmic] + 2-Acetyl-1-alkyl-sn-glycero-3-phosphocholine [cytoplasmic] + Orthophosphate [cytoplasmic] + Phosphatidylcholine [extracellular]
   Genes: EGW09017_1

869. 1.0 Phosphatidylcholine (extr) => 1.0 Phosphatidylcholine (cytop) (TO0011624_cytmem__cytmem)
   Phosphatidylcholine [extracellular] -> Phosphatidylcholine [cytoplasmic]
   Genes: EGW12679_1 or EGW14079_1 or EGV92215_1 or EGW11616_1

870. 1.0 Phosphatidylcholine (cytop) + 1.0 H2O (cytop) + 1.0 1-Organyl-2-lyso-sn-glycero-3-phosphocholine (extr) + 1.0 ATP (cytop) => 1.0 Phosphatidylcholine (extr) + 1.0 ADP (cytop) + 1.0 Orthophosphate (cytop) + 1.0 1-Organyl-2-lyso-sn-glycero-3-phosphocholine (cytop) (TZ3105025_cytmem__cytmem)
   Phosphatidylcholine [cytoplasmic] + ATP [cytoplasmic] + 1-Organyl-2-lyso-sn-glycero-3-phosphocholine [extracellular] + H2O [cytoplasmic] -> ADP [cytoplasmic] + 1-Organyl-2-lyso-sn-glycero-3-phosphocholine [cytoplasmic] + Orthophosphate [cytoplasmic] + Phosphatidylcholine [extracellular]
   Genes: EGW09017_1

871. 1.0 H2O (vacu) + 1.0 1-Organyl-2-lyso-sn-glycero-3-phosphocholine (cytop) + 1.0 ATP (vacu) => 1.0 ADP (vacu) + 1.0 Orthophosphate (vacu) + 1.0 1-Organyl-2-lyso-sn-glycero-3-phosphocholine (vacu) (TO3001136_vacmem__vacmem)
   ATP [vacuole] + 1-Organyl-2-lyso-sn-glycero-3-phosphocholine [cytoplasmic] + H2O [vacuole] -> 1-Organyl-2-lyso-sn-glycero-3-phosphocholine [vacuole] + ADP [vacuole] + Orthophosphate [vacuole]
   Genes: EGW13762_1

872. 1.0 H2O (vacu) + 1.0 ATP (vacu) + 1.0 1-Organyl-2-lyso-sn-glycero-3-phosphocholine (vacu) + 1.0 H+ (cytop) => 1.0 1-Organyl-2-lyso-sn-glycero-3-phosphocholine (cytop) + 1.0 H+ (vacu) + 1.0 ADP (vacu) + 1.0 Orthophosphate (vacu) (TZ3101362_vacmem__vacmem)
   1-Organyl-2-lyso-sn-glycero-3-phosphocholine [vacuole] + ATP [vacuole] + H2O [vacuole] + H+ [cytoplasmic] -> 1-Organyl-2-lyso-sn-glycero-3-phosphocholine [cytoplasmic] + ADP [vacuole] + Orthophosphate [vacuole] + H+ [vacuole]
   Genes: EGV96455_1

873. 1.0 H2O (cytop) + 1.0 ATP (cytop) + 1.0 Cardiolipin (extr) + 1.0 1-Organyl-2-lyso-sn-glycero-3-phosphocholine (cytop) => 1.0 1-Organyl-2-lyso-sn-glycero-3-phosphocholine (extr) + 1.0 Cardiolipin (cytop) + 1.0 ADP (cytop) + 1.0 Orthophosphate (cytop) (TZ3100166_cytmem__cytmem)
   Cardiolipin [extracellular] + 1-Organyl-2-lyso-sn-glycero-3-phosphocholine [cytoplasmic] + ATP [cytoplasmic] + H2O [cytoplasmic] -> ADP [cytoplasmic] + Cardiolipin [cytoplasmic] + Orthophosphate [cytoplasmic] + 1-Organyl-2-lyso-sn-glycero-3-phosphocholine [extracellular]
   Genes: EGV98117_1 or EGW07890_1

874. 1.0 H2O (cytop) + 1.0 1-Organyl-2-lyso-sn-glycero-3-phosphocholine (extr) + 1.0 ATP (cytop) + 1.0 H+ (cytop) => 1.0 ADP (cytop) + 1.0 Orthophosphate (cytop) + 1.0 1-Organyl-2-lyso-sn-glycero-3-phosphocholine (cytop) + 1.0 H+ (extr) (TZ3100050_cytmem__cytmem)
   ATP [cytoplasmic] + 1-Organyl-2-lyso-sn-glycero-3-phosphocholine [extracellular] + H2O [cytoplasmic] + H+ [cytoplasmic] -> ADP [cytoplasmic] + 1-Organyl-2-lyso-sn-glycero-3-phosphocholine [cytoplasmic] + H+ [extracellular] + Orthophosphate [cytoplasmic]
   Genes: EGW14664_1 or EGV93062_1 or EGV96455_1 or EGW13762_1 or EGV99622_1 or EGV98117_1

875. 1.0 H2O (cytop) + 1.0 ATP (cytop) + 1.0 1-Organyl-2-lyso-sn-glycero-3-phosphocholine (cytop) + 1.0 H+ (extr) => 1.0 1-Organyl-2-lyso-sn-glycero-3-phosphocholine (extr) + 1.0 H+ (cytop) + 1.0 ADP (cytop) + 1.0 Orthophosphate (cytop) (TZ3101362_cytmem__cytmem)
   1-Organyl-2-lyso-sn-glycero-3-phosphocholine [cytoplasmic] + H+ [extracellular] + ATP [cytoplasmic] + H2O [cytoplasmic] -> ADP [cytoplasmic] + Orthophosphate [cytoplasmic] + 1-Organyl-2-lyso-sn-glycero-3-phosphocholine [extracellular] + H+ [cytoplasmic]
   Genes: EGW14664_1 or EGV96455_1 or EGV98117_1

876. 1.0 H2O (cytop) + 1.0 1-Organyl-2-lyso-sn-glycero-3-phosphocholine (extr) + 1.0 ATP (cytop) + 1.0 2-Acyl-sn-glycero-3-phosphoethanolamine (cytop) => 1.0 2-Acyl-sn-glycero-3-phosphoethanolamine (extr) + 1.0 ADP (cytop) + 1.0 Orthophosphate (cytop) + 1.0 1-Organyl-2-lyso-sn-glycero-3-phosphocholine (cytop) (TZ3102039_cytmem__cytmem)
   2-Acyl-sn-glycero-3-phosphoethanolamine [cytoplasmic] + ATP [cytoplasmic] + 1-Organyl-2-lyso-sn-glycero-3-phosphocholine [extracellular] + H2O [cytoplasmic] -> ADP [cytoplasmic] + 1-Organyl-2-lyso-sn-glycero-3-phosphocholine [cytoplasmic] + Orthophosphate [cytoplasmic] + 2-Acyl-sn-glycero-3-phosphoethanolamine [extracellular]
   Genes: EGW09017_1

877. 1.0 H2O (vacu) + 1.0 1-Organyl-2-lyso-sn-glycero-3-phosphocholine (cytop) + 1.0 ATP (vacu) + 1.0 H+ (vacu) => 1.0 ADP (vacu) + 1.0 Orthophosphate (vacu) + 1.0 1-Organyl-2-lyso-sn-glycero-3-phosphocholine (vacu) + 1.0 H+ (cytop) (TZ3100050_vacmem__vacmem)
   ATP [vacuole] + 1-Organyl-2-lyso-sn-glycero-3-phosphocholine [cytoplasmic] + H2O [vacuole] + H+ [vacuole] -> 1-Organyl-2-lyso-sn-glycero-3-phosphocholine [vacuole] + ADP [vacuole] + Orthophosphate [vacuole] + H+ [cytoplasmic]
   Genes: EGV93062_1 or EGV96455_1 or EGW13762_1

878. 1.0 H2O (vacu) + 1.0 ATP (vacu) + 1.0 1-Organyl-2-lyso-sn-glycero-3-phosphocholine (vacu) => 1.0 1-Organyl-2-lyso-sn-glycero-3-phosphocholine (cytop) + 1.0 ADP (vacu) + 1.0 Orthophosphate (vacu) (TI3000287_vacmem__vacmem)
   1-Organyl-2-lyso-sn-glycero-3-phosphocholine [vacuole] + ATP [vacuole] + H2O [vacuole] -> 1-Organyl-2-lyso-sn-glycero-3-phosphocholine [cytoplasmic] + ADP [vacuole] + Orthophosphate [vacuole]
   Genes: EGV96455_1 or I79_001140

879. 1.0 H2O (cytop) + 1.0 ATP (cytop) + 1.0 Cardiolipin (extr) + 1.0 1-Organyl-2-lyso-sn-glycero-3-phosphocholine (cytop) => 1.0 1-Organyl-2-lyso-sn-glycero-3-phosphocholine (extr) + 1.0 Cardiolipin (cytop) + 1.0 ADP (cytop) + 1.0 Orthophosphate (cytop) (TZ3100164_cytmem__cytmem)
   Cardiolipin [extracellular] + 1-Organyl-2-lyso-sn-glycero-3-phosphocholine [cytoplasmic] + ATP [cytoplasmic] + H2O [cytoplasmic] -> ADP [cytoplasmic] + Cardiolipin [cytoplasmic] + Orthophosphate [cytoplasmic] + 1-Organyl-2-lyso-sn-glycero-3-phosphocholine [extracellular]
   Genes: EGV98117_1 or EGW07890_1

880. 1.0 H2O (cytop) + 1.0 1-Organyl-2-lyso-sn-glycero-3-phosphocholine (extr) + 1.0 2-Acyl-sn-glycero-3-phosphocholine (cytop) + 1.0 ATP (cytop) => 1.0 2-Acyl-sn-glycero-3-phosphocholine (extr) + 1.0 ADP (cytop) + 1.0 Orthophosphate (cytop) + 1.0 1-Organyl-2-lyso-sn-glycero-3-phosphocholine (cytop) (TZ3101619_cytmem__cytmem)
   2-Acyl-sn-glycero-3-phosphocholine [cytoplasmic] + ATP [cytoplasmic] + 1-Organyl-2-lyso-sn-glycero-3-phosphocholine [extracellular] + H2O [cytoplasmic] -> 2-Acyl-sn-glycero-3-phosphocholine [extracellular] + ADP [cytoplasmic] + 1-Organyl-2-lyso-sn-glycero-3-phosphocholine [cytoplasmic] + Orthophosphate [cytoplasmic]
   Genes: EGW09017_1

881. 1.0 H2O (cytop) + 1.0 ATP (cytop) + 1.0 Cardiolipin (extr) + 1.0 1-Organyl-2-lyso-sn-glycero-3-phosphocholine (cytop) => 1.0 1-Organyl-2-lyso-sn-glycero-3-phosphocholine (extr) + 1.0 Cardiolipin (cytop) + 1.0 ADP (cytop) + 1.0 Orthophosphate (cytop) (TZ3100165_cytmem__cytmem)
   Cardiolipin [extracellular] + 1-Organyl-2-lyso-sn-glycero-3-phosphocholine [cytoplasmic] + ATP [cytoplasmic] + H2O [cytoplasmic] -> ADP [cytoplasmic] + Cardiolipin [cytoplasmic] + Orthophosphate [cytoplasmic] + 1-Organyl-2-lyso-sn-glycero-3-phosphocholine [extracellular]
   Genes: EGV98117_1 or EGW07890_1

882. 1.0 H2O (cytop) + 1.0 1-Organyl-2-lyso-sn-glycero-3-phosphocholine (extr) + 1.0 ATP (cytop) + 1.0 1-Acyl-sn-glycero-3-phosphoethanolamine (cytop) => 1.0 1-Acyl-sn-glycero-3-phosphoethanolamine (extr) + 1.0 ADP (cytop) + 1.0 Orthophosphate (cytop) + 1.0 1-Organyl-2-lyso-sn-glycero-3-phosphocholine (cytop) (TZ3102095_cytmem__cytmem)
   1-Acyl-sn-glycero-3-phosphoethanolamine [cytoplasmic] + ATP [cytoplasmic] + 1-Organyl-2-lyso-sn-glycero-3-phosphocholine [extracellular] + H2O [cytoplasmic] -> 1-Acyl-sn-glycero-3-phosphoethanolamine [extracellular] + ADP [cytoplasmic] + 1-Organyl-2-lyso-sn-glycero-3-phosphocholine [cytoplasmic] + Orthophosphate [cytoplasmic]
   Genes: EGW09017_1